Cardiolipin Biosynthesis CL(18:0/20:2(11Z,14Z)/20:4(5Z,8Z,11Z,14Z)/16:0) (SMP0651015)

Organism: Rattus norvegicus
Category: Metabolite Pathway / Metabolic
Propagated by homology from SMP0213108

Description:
Cardiolipin (CL) is an important component of the inner mitochondrial membrane where it constitutes about 20% of the total lipid composition. It is essential for the optimal function of numerous enzymes that are involved in mitochondrial energy metabolism (Wikipedia). Cardiolipin biosynthesis occurs mainly in the mitochondria, but there also exists an alternative synthesis route for CDP-diacylglycerol that takes place in the endoplasmic reticulum. This second route may supplement this pathway. All membrane-localized enzymes are coloured dark green in the image. First, dihydroxyacetone phosphate (or glycerone phosphate) from glycolysis is used by the cytosolic enzyme glycerol-3-phosphate dehydrogenase [NAD(+)] to synthesize sn-glycerol 3-phosphate. Second, the mitochondrial outer membrane enzyme glycerol-3-phosphate acyltransferase esterifies an acyl-group to the sn-1 position of sn-glycerol 3-phosphate to form 1-acyl-sn-glycerol 3-phosphate (lysophosphatidic acid or LPA). Third, the enzyme 1-acyl-sn-glycerol-3-phosphate acyltransferase converts LPA into phosphatidic acid (PA or 1,2-diacyl-sn-glycerol 3-phosphate) by esterifying an acyl-group to the sn-2 position of the glycerol backbone. PA is then transferred to the inner mitochondrial membrane to continue cardiolipin synthesis. Fourth, magnesium-dependent phosphatidate cytidylyltransferase catalyzes the conversion of PA into CDP-diacylglycerol. Fifth, CDP-diacylglycerol--glycerol-3-phosphate 3-phosphatidyltransferase synthesizes phosphatidylglycerophosphate (PGP). Sixth, phosphatidylglycerophosphatase and protein-tyrosine phosphatase dephosphorylates PGP to form phosphatidylglycerol (PG). Last, cardiolipin synthase catalyzes the synthesis of cardiolipin by transferring a phosphatidyl group from a second CDP-diacylglycerol to PG. It requires a divalent metal cation cofactor.

References:
PMID 15057822, PMID 22673903, PMID 15489334, PMID 15632090